A KEGG organism pathway
Organism: Lactobacillus panisapium (Prokaryotes > Bacteria > Bacilli > Lactobacillus)
The steps and any description are KEGG's general ones. This genome's genes are matched to them by orthology.

Reaction sequence 1:
1. D-Fructose 6-phosphate => D-Glucosamine 6-phosphate. L-Glutamine + D-Fructose 6-phosphate <=> L-Glutamate + D-Glucosamine 6-phosphate (R00768, EC 2.6.1.16). Catalysed by glutamine---fructose-6-phosphate transaminase (isomerizing): glmS (GYM71_03920).
2. D-Glucosamine 6-phosphate => alpha-D-Glucosamine 1-phosphate. alpha-D-Glucosamine 1-phosphate <=> D-Glucosamine 6-phosphate (R02060, EC 5.4.2.10). Catalysed by phosphoglucosamine mutase: GYM71_03915.
3. alpha-D-Glucosamine 1-phosphate => N-Acetyl-alpha-D-glucosamine 1-phosphate. Acetyl-CoA + alpha-D-Glucosamine 1-phosphate <=> CoA + N-Acetyl-alpha-D-glucosamine 1-phosphate (R05332, EC 2.3.1.157). Catalysed by bifunctional UDP-N-acetylglucosamine pyrophosphorylase / glucosamine-1-phosphate N-acetyltransferase: glmU (GYM71_08650).
4. N-Acetyl-alpha-D-glucosamine 1-phosphate => UDP-N-acetyl-alpha-D-glucosamine. UTP + N-Acetyl-alpha-D-glucosamine 1-phosphate <=> Diphosphate + UDP-N-acetyl-alpha-D-glucosamine (R00416, EC 2.7.7.23). Catalysed by bifunctional UDP-N-acetylglucosamine pyrophosphorylase / glucosamine-1-phosphate N-acetyltransferase: glmU.
5. UDP-N-acetyl-alpha-D-glucosamine => UDP-N-acetyl-3-(1-carboxyvinyl)-D-glucosamine. Phosphoenolpyruvate + UDP-N-acetyl-alpha-D-glucosamine <=> UDP-N-acetyl-3-(1-carboxyvinyl)-D-glucosamine + Orthophosphate (R00660, EC 2.5.1.7). Catalysed by UDP-N-acetylglucosamine 1-carboxyvinyltransferase: GYM71_08380.
6. UDP-N-acetyl-3-(1-carboxyvinyl)-D-glucosamine => UDP-N-acetylmuramate. UDP-N-acetylmuramate + NAD+ <=> UDP-N-acetyl-3-(1-carboxyvinyl)-D-glucosamine + NADH + H+ (R03191, EC 1.3.1.98). Catalysed by UDP-N-acetylmuramate dehydrogenase: murB (GYM71_03900). Alternatively: UDP-N-acetylmuramate + NADP+ <=> UDP-N-acetyl-3-(1-carboxyvinyl)-D-glucosamine + NADPH + H+ (R03192, EC 1.3.1.98). Catalysed by UDP-N-acetylmuramate dehydrogenase: murB.

Reaction sequence 2:
1. alpha-D-Galactose => alpha-D-Galactose 1-phosphate. ATP + alpha-D-Galactose <=> ADP + alpha-D-Galactose 1-phosphate (R01092, EC 2.7.1.6). Catalysed by galactokinase: GYM71_07500.
2. alpha-D-Galactose 1-phosphate => UDP-alpha-D-galactose. UDP-glucose + alpha-D-Galactose 1-phosphate <=> D-Glucose 1-phosphate + UDP-alpha-D-galactose (R00955, EC 2.7.7.12). Catalysed by UDPglucose--hexose-1-phosphate uridylyltransferase: galT (GYM71_07495).

Reaction sequence 3 (genes listed for only part of it):
1. alpha-D-Glucose => alpha-D-Glucose 6-phosphate. Reaction R01786 or R02189. No gene is listed for this step.
2. alpha-D-Glucose 6-phosphate => D-Glucose 1-phosphate. D-Glucose 1-phosphate <=> alpha-D-Glucose 6-phosphate (R00959, EC 5.4.2.2). Catalysed by phosphoglucomutase: GYM71_03740.
3. D-Glucose 1-phosphate => UDP-glucose. UTP + D-Glucose 1-phosphate <=> Diphosphate + UDP-glucose (R00289, EC 2.7.7.9). Catalysed by UTP--glucose-1-phosphate uridylyltransferase: galU (GYM71_03460).

Further reactions:
- D-Fructose 6-phosphate <=> D-Mannose 6-phosphate. D-Mannose 6-phosphate <=> D-Fructose 6-phosphate (R00772, EC 5.3.1.8). Catalysed by mannose-6-phosphate isomerase: manA (GYM71_04105).
- D-Ribulose 5-phosphate => D-Arabinose 5-phosphate. D-Arabinose 5-phosphate <=> D-Ribulose 5-phosphate (R01530, EC 5.3.1.13). Catalysed by arabinose-5-phosphate isomerase: GYM71_01280.
- UDP-N-acetyl-alpha-D-glucosamine <=> UDP-N-acetyl-D-mannosamine (R00420, EC 5.1.3.14). Catalysed by UDP-N-acetylglucosamine 2-epimerase (non-hydrolysing): wecB (GYM71_03435).
- UDP-glucose <=> UDP-alpha-D-galactose (R00291, EC 5.1.3.2). Catalysed by UDP-glucose 4-epimerase: galE (GYM71_02005).
- alpha-D-Glucose 6-phosphate <=> D-Fructose 6-phosphate (R13199, EC 5.3.1.9). Catalysed by glucose-6-phosphate isomerase: GYM71_04140.
- D-Fructose => D-Fructose 6-phosphate. ATP + D-Fructose <=> ADP + D-Fructose 6-phosphate (R00760, EC 2.7.1.4). Catalysed by fructokinase: GYM71_02935, GYM71_07655, GYM71_08325.

The pathway described above: Biosynthesis of nucleotide sugars - Lactobacillus panisapium
KEGG pathway lpai01250
Class: Pathway map

Modules complete in this genome:
- UDP-Gal biosynthesis, Gal => UDP-Gal (M00554)
- UDP-GlcNAc biosynthesis, prokaryotes, Fru-6P => UDP-GlcNAc (M00909)
- UDP-MurNAc biosynthesis, Fru-6P => UDP-MurNAc (M00995)
